One subsystem of iGC535_Chlorobenzene (abzuniga22/gem3), a genome-scale metabolic model of Nitrosomonas europaea: 3 reactions and 3 genes.

1. 5,10-methylenetetrahydrofolate reductase (NADH), EC 1.5.1.20
   2 H+ + 5,10-Methylenetetrahydrofolate + Nicotinamide adenine dinucleotide - reduced → 5-Methyltetrahydrofolate + Nicotinamide adenine dinucleotide  (cytosol)
   Genes: ALW85_RS03460
   Note: Reaction included by getModelFromHomology

2. Tetrahydrofolate aminomethyltransferase, EC 2.1.2.10
   H2O + 5,10-Methenyltetrahydrofolate → H+ + 5-Formyltetrahydrofolate  (cytosol)
   Genes: ALW85_RS03190
   Note: Reaction included by getModelFromHomology

3. Glycolaldehyde dehydrogenase, EC 1.2.1.21
   Glycolaldehyde + H2O + Nicotinamide adenine dinucleotide → 2 H+ + Nicotinamide adenine dinucleotide - reduced + Glycolate  (cytosol)
   Genes: ALW85_RS10410

Genes: ALW85_RS03460, ALW85_RS03190, ALW85_RS10410

Subsystem: Folate Metabolism